bin45.mdl (vicru93/Community-scale-metabolic-modelling-in-AD), a genome-scale metabolic model of an organism or community that the file does not name: subsystems with one or two reactions
The model file names no subsystems; reactions are grouped by the subsystem or pathway that their identifiers have in BiGG, VMH, KEGG or MetaCyc, so a group may be only a fragment of its pathway.

- H2O + Isochorismate -> Pyruvate + 2,3-Dihydroxy-2,3-dihydrobenzoate in the cytosol. Isochorismate pyruvate-hydrolase (EC 3.3.2.1), encoded by bin45_IDBA_re-assembly_contigs.fa_assembly.RAST.CDS.1213 and bin45_IDBA_re-assembly_contigs.fa_assembly.RAST.CDS.1213_mRNA.
Subsystem: Biosynthesis of siderophore group nonribosomal peptides

- NADPH + H+ + Acetoacetyl-CoA -> NADP + (S)-3-Hydroxybutyryl-CoA in the cytosol. (S)-3-Hydroxybutanoyl-CoA:NADP+ oxidoreductase (EC 1.1.1.157), encoded by bin45_IDBA_re-assembly_contigs.fa_assembly.RAST.CDS.371_mRNA and bin45_IDBA_re-assembly_contigs.fa_assembly.RAST.CDS.371.
Subsystem: Benzoate degradation

- H2O + gly-asp-L <-> Glycine + L-Aspartate in the cytosol. aminopeptidase (EC 3.4.13.18), encoded by (bin45_IDBA_re-assembly_contigs.fa_assembly.RAST.CDS.987_mRNA and bin45_IDBA_re-assembly_contigs.fa_assembly.RAST.CDS.987) or (bin45_IDBA_re-assembly_contigs.fa_assembly.RAST.CDS.809_mRNA and bin45_IDBA_re-assembly_contigs.fa_assembly.RAST.CDS.809 and bin45_IDBA_re-assembly_contigs.fa_assembly.RAST.CDS.935_mRNA and bin45_IDBA_re-assembly_contigs.fa_assembly.RAST.CDS.935).
- H2O + gly-glu-L <-> L-Glutamate + Glycine in the cytosol. methionyl aminopeptidase, encoded by (bin45_IDBA_re-assembly_contigs.fa_assembly.RAST.CDS.987_mRNA and bin45_IDBA_re-assembly_contigs.fa_assembly.RAST.CDS.987) or (bin45_IDBA_re-assembly_contigs.fa_assembly.RAST.CDS.809_mRNA and bin45_IDBA_re-assembly_contigs.fa_assembly.RAST.CDS.809 and bin45_IDBA_re-assembly_contigs.fa_assembly.RAST.CDS.935_mRNA and bin45_IDBA_re-assembly_contigs.fa_assembly.RAST.CDS.935).
Subsystem: Amino Acid Metabolism

- Glycerol-3-phosphate + Ubiquinone-8 -> Glycerone-phosphate + Ubiquinol-8 in the cytosol. sn-glycerol 3-phosphate:ubiquinone-8 oxidoreductase (EC 1.1.5.3, 1.1.99.5), encoded by bin45_IDBA_re-assembly_contigs.fa_assembly.RAST.CDS.1745 and bin45_IDBA_re-assembly_contigs.fa_assembly.RAST.CDS.1745_mRNA.
- Glycerol-3-phosphate + 2-Demethylmenaquinone 8 -> Glycerone-phosphate + 2-Demethylmenaquinol 8 in the cytosol. anaerobic glycerol-3-phosphate dehydrogenase (EC 1.1.5.3, 1.1.99.5), encoded by bin45_IDBA_re-assembly_contigs.fa_assembly.RAST.CDS.1745 and bin45_IDBA_re-assembly_contigs.fa_assembly.RAST.CDS.1745_mRNA.
Subsystem: glycerol-3-phosphate to cytochrome bo oxidase electron transfer

- H2O + PPi -> 2 Phosphate + H+ in the cytosol. diphosphate phosphohydrolase (EC 3.6.1.1), encoded by bin45_IDBA_re-assembly_contigs.fa_assembly.RAST.CDS.716_mRNA and bin45_IDBA_re-assembly_contigs.fa_assembly.RAST.CDS.716.
Subsystem: (aminomethyl)phosphonate degradation

- H2O + two disacharide linked murein units, tetrapeptide corsslinked tetrapeptide (A2pm->D-ala) (middle of chain) <-> two linked disacharide tetrapeptide murein units (uncrosslinked, middle of chain) in the cytosol. murein D,D-endopeptidase (murein4px4p) (periplasm), encoded by bin45_IDBA_re-assembly_contigs.fa_assembly.RAST.CDS.1101 and bin45_IDBA_re-assembly_contigs.fa_assembly.RAST.CDS.1101_mRNA.
- H2O + three disacharide linked murein units (tetrapeptide crosslinked tetrapeptide (A2pm->D-ala) & tetrapeptide corsslinked tetrapeptide (A2pm->D-ala)) (middle of chain) <-> three disacharide linked murein units (tetrapeptide crosslinked tetrapeptide (A2pm->D-ala), one uncrosslinked tetrapaptide) (middle of chain) in the cytosol. murein D,D-endopeptidase (murein4px4px4p) (periplasm), encoded by bin45_IDBA_re-assembly_contigs.fa_assembly.RAST.CDS.1101 and bin45_IDBA_re-assembly_contigs.fa_assembly.RAST.CDS.1101_mRNA.
Subsystem: Murein Recycling

- H2S2O3 + O-Acetyl-L-serine + trdrd -> Acetate + H+ + Sulfite + L-Cysteine + trdox in the cytosol. O3-acetyl-L-serine:thiosulfate 2-amino-2-carboxyethyltransferase (reducing, L-cysteine-forming) (EC 2.5.1.47, 2.5.1.49), encoded by bin45_IDBA_re-assembly_contigs.fa_assembly.RAST.CDS.444_mRNA and bin45_IDBA_re-assembly_contigs.fa_assembly.RAST.CDS.813_mRNA and bin45_IDBA_re-assembly_contigs.fa_assembly.RAST.CDS.444 and bin45_IDBA_re-assembly_contigs.fa_assembly.RAST.CDS.813.
- H2O + Adenosine 3-5-bisphosphate -> Phosphate + AMP in the cytosol. Adenosine 3',5'-bisphosphate 3'-phosphohydrolase (EC 3.1.3.7), no gene assigned.
Subsystem: Cysteine Metabolism

- H2O + Inositol 1-phosphate -> Phosphate + L-Inositol in the cytosol. 1D-myo-Inositol 1-phosphate phosphohydrolase (EC 3.1.3.25), encoded by bin45_IDBA_re-assembly_contigs.fa_assembly.RAST.CDS.1119 and bin45_IDBA_re-assembly_contigs.fa_assembly.RAST.CDS.820 and bin45_IDBA_re-assembly_contigs.fa_assembly.RAST.CDS.1119_mRNA and bin45_IDBA_re-assembly_contigs.fa_assembly.RAST.CDS.820_mRNA.
- H2O + Inositol 4-phosphate -> Phosphate + L-Inositol in the cytosol. 1D-myo-Inositol 4-phosphate phosphohydrolase (EC 3.1.3.25), encoded by bin45_IDBA_re-assembly_contigs.fa_assembly.RAST.CDS.1119 and bin45_IDBA_re-assembly_contigs.fa_assembly.RAST.CDS.820 and bin45_IDBA_re-assembly_contigs.fa_assembly.RAST.CDS.1119_mRNA and bin45_IDBA_re-assembly_contigs.fa_assembly.RAST.CDS.820_mRNA.
Subsystem: Inositol phosphate metabolism

- 2 Acetyl-CoA <-> CoA + Acetoacetyl-CoA in the cytosol. Acetyl-CoA:acetyl-CoA C-acetyltransferase (EC 2.3.1.9), encoded by (bin45_IDBA_re-assembly_contigs.fa_assembly.RAST.CDS.2071_mRNA and bin45_IDBA_re-assembly_contigs.fa_assembly.RAST.CDS.369 and bin45_IDBA_re-assembly_contigs.fa_assembly.RAST.CDS.2071) or bin45_IDBA_re-assembly_contigs.fa_assembly.RAST.CDS.369.
Subsystem: Fatty Acid Degradation

- H2O + ATP + Selenomethionine -> Phosphate + PPi + H+ + Se-Adenosylselenomethionine in the cytosol. ATP:L-selenomethione S-adenosyltransferase (EC 2.5.1.6), encoded by bin45_IDBA_re-assembly_contigs.fa_assembly.RAST.CDS.1255 and bin45_IDBA_re-assembly_contigs.fa_assembly.RAST.CDS.1255_mRNA.
Subsystem: Selenoamino acid metabolism

- Pyruvate + L-Aspartate4-semialdehyde -> 2 H2O + H+ + Dihydrodipicolinate in the cytosol. L-Aspartate-4-semialdehyde hydro-lyase (adding pyruvate and cyclizing) (EC 4.2.1.52), encoded by bin45_IDBA_re-assembly_contigs.fa_assembly.RAST.CDS.1882 and bin45_IDBA_re-assembly_contigs.fa_assembly.RAST.CDS.1882_mRNA.
Subsystem: L-lysine biosynthesis I

- Glycerol [cytosol] <-> Glycerol [extracellular space]. glycerol transport in/out via diffusion reversible, encoded by bin45_IDBA_re-assembly_contigs.fa_assembly.RAST.CDS.1238 and bin45_IDBA_re-assembly_contigs.fa_assembly.RAST.CDS.1238_mRNA.
Subsystem: glycerol degradation I

- ATP + Riboflavin <-> ADP + FMN + H+ in the cytosol. ATP:riboflavin 5'-phosphotransferase (EC 2.7.1.26), encoded by bin45_IDBA_re-assembly_contigs.fa_assembly.RAST.CDS.129.
- ATP + FMN -> PPi + FAD in the cytosol. ATP:FMN adenylyltransferase (EC 2.7.7.2), encoded by bin45_IDBA_re-assembly_contigs.fa_assembly.RAST.CDS.129.
Subsystem: Riboflavin metabolism

- ATP + NH3 + Undecaprenyl-diphospho-N-acetylmuramoyl-(N-acetylglucosamine)-L-alanyl-D-glutamyl-L-lysyl-D-alanyl-D-alanine -> ADP + Phosphate + H+ + Undecaprenyl-diphospho-N-acetylmuramoyl-(N-acetylglucosamine)-L-alanyl-D-glutaminyl-L-lysyl-D-alanyl-D-alanine in the cytosol. Undecaprenyl-diphospho-N-acetylmuramoyl-(N-acetylglucosamine)- (EC 6.3.1.2), encoded by bin45_IDBA_re-assembly_contigs.fa_assembly.RAST.CDS.1792_mRNA and bin45_IDBA_re-assembly_contigs.fa_assembly.RAST.CDS.2088 and bin45_IDBA_re-assembly_contigs.fa_assembly.RAST.CDS.1792 and bin45_IDBA_re-assembly_contigs.fa_assembly.RAST.CDS.2088_mRNA.
Subsystem: Peptidoglycan Metabolism

- H2O + Acetyl-CoA + Acetoacetyl-CoA -> CoA + H+ + HMG-CoA in the cytosol. acetyl-CoA:acetoacetyl-CoA C-acetyltransferase (thioester-hydrolysing, carboxymethyl-forming) (EC 2.3.3.10, 4.1.3.5), encoded by bin45_IDBA_re-assembly_contigs.fa_assembly.RAST.CDS.2120 and bin45_IDBA_re-assembly_contigs.fa_assembly.RAST.CDS.2120_mRNA.
Subsystem: Synthesis and degradation of ketone bodies

- H+ + dATP + GMP <-> GDP + dADP in the cytosol. guanylate kinase (GMP:dATP), encoded by bin45_IDBA_re-assembly_contigs.fa_assembly.RAST.CDS.288 and bin45_IDBA_re-assembly_contigs.fa_assembly.RAST.CDS.288_mRNA.
Subsystem: Purine and Pyrimidine Biosynthesis

- H2O + two linked disacharide pentapeptide and tetrapeptide murein units (uncrosslinked, middle of chain) <-> D-Alanine + two linked disacharide tetrapeptide murein units (uncrosslinked, middle of chain) in the cytosol. murein D,D-carboxypeptidase (murein5p4p) (periplasm) (EC 3.4.16.4), encoded by bin45_IDBA_re-assembly_contigs.fa_assembly.RAST.CDS.1101 and bin45_IDBA_re-assembly_contigs.fa_assembly.RAST.CDS.1101_mRNA.
- H2O + two disacharide linked murein units, pentapeptide crosslinked tetrapeptide (A2pm->D-ala) (middle of chain) <-> D-Alanine + two disacharide linked murein units, tetrapeptide corsslinked tetrapeptide (A2pm->D-ala) (middle of chain) in the cytosol. murein D,D-carboxypeptidase (murein5px4p) (periplasm) (EC 3.4.16.4), encoded by bin45_IDBA_re-assembly_contigs.fa_assembly.RAST.CDS.1101 and bin45_IDBA_re-assembly_contigs.fa_assembly.RAST.CDS.1101_mRNA.
Subsystem: Murein Biosynthesis

- O2 + H2O2 -> 2 H+ + 2 O2- in the cytosol. Superoxide:superoxide oxidoreductase (EC 1.15.1.1), encoded by bin45_IDBA_re-assembly_contigs.fa_assembly.RAST.CDS.386_mRNA and bin45_IDBA_re-assembly_contigs.fa_assembly.RAST.CDS.386.
Subsystem: superoxide radicals degradation

- H2O + Choline sulfate -> Sulfate + H+ + Choline in the cytosol. Choline sulfate sulfohydrolase (EC 3.1.6.6), encoded by bin45_IDBA_re-assembly_contigs.fa_assembly.RAST.CDS.2300_mRNA and bin45_IDBA_re-assembly_contigs.fa_assembly.RAST.CDS.2300.
Subsystem: choline-O-sulfate degradation

- Acetate + Butyryl-CoA -> Acetyl-CoA + Butyrate in the cytosol. Butanoyl-CoA:acetate CoA-transferase (EC 2.8.3.8), encoded by (bin45_IDBA_re-assembly_contigs.fa_assembly.RAST.CDS.376_mRNA and bin45_IDBA_re-assembly_contigs.fa_assembly.RAST.CDS.376) or (bin45_IDBA_re-assembly_contigs.fa_assembly.RAST.CDS.375 and bin45_IDBA_re-assembly_contigs.fa_assembly.RAST.CDS.375_mRNA).
- ATP + CoA + Acetoacetate -> PPi + AMP + H+ + Acetoacetyl-CoA in the cytosol. Acetoacetate:CoA ligase (AMP-forming) (EC 6.2.1.16), encoded by bin45_IDBA_re-assembly_contigs.fa_assembly.RAST.CDS.1451 and bin45_IDBA_re-assembly_contigs.fa_assembly.RAST.CDS.1451_mRNA.
Subsystem: Butanoate metabolism

- H2O + NAD + NH3 <-> NADH + 2 H+ + Hydroxylamine in the cytosol. ammonia:NAD+ oxidoreductase (EC 1.7.1.10, 1.7.99.1), encoded by bin45_IDBA_re-assembly_contigs.fa_assembly.RAST.CDS.1278 and bin45_IDBA_re-assembly_contigs.fa_assembly.RAST.CDS.1278_mRNA.
- 2 H+ + Carbamate -> CO2 + NH3 in the cytosol. carbamate hydro-lyase (EC 4.2.1.104, 3.5.1.110), no gene assigned.
Subsystem: Nitrogen metabolism

- NADH [cytosol] + 4.5 H+ [cytosol] + Ubiquinone-8 [cytosol] -> NAD [cytosol] + 3.5 H+ [extracellular space] + Ubiquinol-8 [cytosol]. NADH dehydrogenase (ubiquinone-8 & 3.5 protons) (EC 1.6.5.3), encoded by bin45_IDBA_re-assembly_contigs.fa_assembly.RAST.CDS.230_mRNA and bin45_IDBA_re-assembly_contigs.fa_assembly.RAST.CDS.236_mRNA and bin45_IDBA_re-assembly_contigs.fa_assembly.RAST.CDS.236 and bin45_IDBA_re-assembly_contigs.fa_assembly.RAST.CDS.230.
Subsystem: Oxidoreduction of electron transfer metabolites

- Isopentenyldiphosphate + Farnesyldiphosphate -> PPi + H+ + trans,trans,cis-Geranylgeranyl diphosphate in the cytosol. Farnesyl diphosphate:Isopentenyl diphosphate farnesyl cistransferase (EC 2.5.1.-), encoded by bin45_IDBA_re-assembly_contigs.fa_assembly.RAST.CDS.670_mRNA and bin45_IDBA_re-assembly_contigs.fa_assembly.RAST.CDS.670.
Subsystem: rubber biosynthesis

- ATP + CoA + PACT -> PPi + AMP + 2 H+ + Phenylacetyl-CoA in the cytosol. Phenylacetate:CoA ligase (EC 6.2.1.30), encoded by bin45_IDBA_re-assembly_contigs.fa_assembly.RAST.CDS.797_mRNA and bin45_IDBA_re-assembly_contigs.fa_assembly.RAST.CDS.797.
- 2-Oxoglutarate + L-Phenylalanine <-> L-Glutamate + Phenylpyruvate in the cytosol. L-Phenylalanine:2-oxoglutarate aminotransferase (EC 2.6.1.1, 2.6.1.9, 2.6.1.57, 2.6.1.58, 2.6.1.5), encoded by (bin45_IDBA_re-assembly_contigs.fa_assembly.RAST.CDS.148 and bin45_IDBA_re-assembly_contigs.fa_assembly.RAST.CDS.148_mRNA) or (bin45_IDBA_re-assembly_contigs.fa_assembly.RAST.CDS.35_mRNA and bin45_IDBA_re-assembly_contigs.fa_assembly.RAST.CDS.35).
Subsystem: Phenylalanine metabolism

- H2O + L-Tryptophan -> NH3 + Pyruvate + indol in the cytosol. L-tryptophan indole-lyase (deaminating; pyruvate-forming) (EC 4.1.99.1), encoded by bin45_IDBA_re-assembly_contigs.fa_assembly.RAST.CDS.1815 and bin45_IDBA_re-assembly_contigs.fa_assembly.RAST.CDS.1815_mRNA.
- 2-Amino-3-carboxymuconate semialdehyde -> H2O + Quinolinate in the cytosol. rxn02989, no gene assigned.
Subsystem: Tryptophan metabolism

- Phosphoenolpyruvate + Glycerone <-> Pyruvate + Glycerone-phosphate in the cytosol. Phosphoenolpyruvate:glycerone phosphotransferase (EC 2.7.1.121), encoded by bin45_IDBA_re-assembly_contigs.fa_assembly.RAST.CDS.1237 and bin45_IDBA_re-assembly_contigs.fa_assembly.RAST.CDS.1236 and bin45_IDBA_re-assembly_contigs.fa_assembly.RAST.CDS.1233.
Subsystem: glycerol degradation V

- H2O + Cys-Gly <-> Glycine + L-Cysteine in the cytosol. L-cysteinylglycine dipeptidase (EC 3.4.13.-, 3.4.13.18, 3.4.11.23, 3.4.11.2, 3.4.11.1), encoded by bin45_IDBA_re-assembly_contigs.fa_assembly.RAST.CDS.809_mRNA and bin45_IDBA_re-assembly_contigs.fa_assembly.RAST.CDS.809 and bin45_IDBA_re-assembly_contigs.fa_assembly.RAST.CDS.935_mRNA and bin45_IDBA_re-assembly_contigs.fa_assembly.RAST.CDS.935.
Subsystem: Glutathione metabolism

- L-Alanine <-> D-Alanine in the cytosol. alanine racemase (EC 5.1.1.1), encoded by bin45_IDBA_re-assembly_contigs.fa_assembly.RAST.CDS.1624 and bin45_IDBA_re-assembly_contigs.fa_assembly.RAST.CDS.1624_mRNA.
- ATP + 2 D-Alanine -> ADP + Phosphate + H+ + Ala-Ala in the cytosol. D-AlanineD-Alanine ligase (ADP-forming) (EC 6.3.2.4), encoded by bin45_IDBA_re-assembly_contigs.fa_assembly.RAST.CDS.1432 and bin45_IDBA_re-assembly_contigs.fa_assembly.RAST.CDS.1148 and bin45_IDBA_re-assembly_contigs.fa_assembly.RAST.CDS.1681_mRNA and bin45_IDBA_re-assembly_contigs.fa_assembly.RAST.CDS.1681 and bin45_IDBA_re-assembly_contigs.fa_assembly.RAST.CDS.1148_mRNA and bin45_IDBA_re-assembly_contigs.fa_assembly.RAST.CDS.1432_mRNA.
Subsystem: D-Alanine metabolism

- ATP + Thiamin -> AMP + TPP + H+ in the cytosol. ATP:thiamine diphosphotransferase (EC 2.7.6.2), encoded by bin45_IDBA_re-assembly_contigs.fa_assembly.RAST.CDS.586 and bin45_IDBA_re-assembly_contigs.fa_assembly.RAST.CDS.586_mRNA.
- Pyruvate + H+ + Glyceraldehyde3-phosphate -> CO2 + 1-deoxy-D-xylulose5-phosphate in the cytosol. 1-Deoxy-D-xylulose-5-phosphate pyruvate-lyase (carboxylating) (EC 2.2.1.7), no gene assigned.
Subsystem: Thiamine metabolism

- NAD + CoA + ACTN <-> NADH + Acetyl-CoA + H+ + Acetaldehyde in the cytosol. acetyl-CoA:acetoin O-acetyltransferase (EC 2.3.1.190), encoded by bin45_IDBA_re-assembly_contigs.fa_assembly.RAST.CDS.846_mRNA and bin45_IDBA_re-assembly_contigs.fa_assembly.RAST.CDS.846.
Subsystem: acetoin degradation

- 3-phosphoadenylylsulfate + trdrd -> Adenosine 3-5-bisphosphate + H+ + Sulfite + trdox in the cytosol. adenosine 3',5'-bisphosphate,sulfite:oxidized-thioredoxin oxidoreductase (3'-phosphoadenosine-5'-phosphosulfate -forming) (EC 1.8.4.8), encoded by bin45_IDBA_re-assembly_contigs.fa_assembly.RAST.CDS.1841 and bin45_IDBA_re-assembly_contigs.fa_assembly.RAST.CDS.2078 and bin45_IDBA_re-assembly_contigs.fa_assembly.RAST.CDS.1240.
Subsystem: Sulfur metabolism

- ATP + Glycerol -> ADP + H+ + Glycerol-3-phosphate in the cytosol. ATP:glycerol 3-phosphotransferase (EC 2.7.1.30), encoded by bin45_IDBA_re-assembly_contigs.fa_assembly.RAST.CDS.2350 and bin45_IDBA_re-assembly_contigs.fa_assembly.RAST.CDS.1235_mRNA and bin45_IDBA_re-assembly_contigs.fa_assembly.RAST.CDS.2350_mRNA and bin45_IDBA_re-assembly_contigs.fa_assembly.RAST.CDS.1235.
- H2O + NAD + D-Glyceraldehyde -> NADH + 2 H+ + Glycerate in the cytosol. D-Glyceraldehyde:NAD+ oxidoreductase (EC 1.2.1.3), encoded by bin45_IDBA_re-assembly_contigs.fa_assembly.RAST.CDS.1009_mRNA and bin45_IDBA_re-assembly_contigs.fa_assembly.RAST.CDS.1009.
Subsystem: Glycerolipid metabolism

- ATP + CoA + ocdca -> PPi + AMP + H+ + strcoa in the cytosol. acyl-coenzyme A ligase (EC 6.2.1.3), encoded by bin45_IDBA_re-assembly_contigs.fa_assembly.RAST.CDS.1451 and bin45_IDBA_re-assembly_contigs.fa_assembly.RAST.CDS.1451_mRNA.
- ATP + CoA + Myristic acid -> PPi + AMP + H+ + Myristoyl-CoA in the cytosol. acyl-coenzyme A ligase (EC 6.2.1.3), encoded by bin45_IDBA_re-assembly_contigs.fa_assembly.RAST.CDS.1451 and bin45_IDBA_re-assembly_contigs.fa_assembly.RAST.CDS.1451_mRNA.
Subsystem: long-chain fatty acid activation

- H2O + 2-Oxepanone <-> H+ + 6-Hydroxyhexanoate in the cytosol. epsilon-Caprolactone lactonohydrolase (EC 3.1.1.-, 3.1.1.17), encoded by bin45_IDBA_re-assembly_contigs.fa_assembly.RAST.CDS.2110_mRNA and bin45_IDBA_re-assembly_contigs.fa_assembly.RAST.CDS.2110.
Subsystem: Caprolactam degradation

- L-Glutamine + Glyceraldehyde3-phosphate + D-Ribulose5-phosphate -> 3 H2O + Phosphate + Pyridoxal phosphate + L-Glutamate + H+ in the cytosol. Pyridoxal 5-phosphate synthase, encoded by bin45_IDBA_re-assembly_contigs.fa_assembly.RAST.CDS.917 and bin45_IDBA_re-assembly_contigs.fa_assembly.RAST.CDS.917_mRNA and bin45_IDBA_re-assembly_contigs.fa_assembly.RAST.CDS.918_mRNA and bin45_IDBA_re-assembly_contigs.fa_assembly.RAST.CDS.918.
- 2-Oxoglutarate + 4-(Phosphonooxy)-threonine <-> L-Glutamate + 2-Oxo-3-hydroxy-4-phosphobutanoate in the cytosol. O-Phospho-4-hydroxy-L-threonine:2-oxoglutarate aminotransferase (EC 2.6.1.52), encoded by bin45_IDBA_re-assembly_contigs.fa_assembly.RAST.CDS.770 and bin45_IDBA_re-assembly_contigs.fa_assembly.RAST.CDS.770_mRNA.
Subsystem: Vitamin B6 metabolism

- AMP + Triphosphate <-> ADP + PPi in the cytosol. adenylate kinase (Inorganic triphosphate), encoded by bin45_IDBA_re-assembly_contigs.fa_assembly.RAST.CDS.988_mRNA and bin45_IDBA_re-assembly_contigs.fa_assembly.RAST.CDS.988.
Subsystem: Nucleotide Metabolism

- H+ [extracellular space] + Uracil [extracellular space] <-> H+ [cytosol] + Uracil [cytosol]. Uracil permease (EC 2.A.40.-.-), encoded by bin45_IDBA_re-assembly_contigs.fa_assembly.RAST.CDS.2323 and bin45_IDBA_re-assembly_contigs.fa_assembly.RAST.CDS.2323_mRNA.
Subsystem: Transport, periplasmatic

- NADH + 2 H+ + beta-Alanine <-> H2O + NAD + 3-Aminopropanal in the cytosol. 3-aminopropanal:NAD+ oxidoreductase (EC 1.2.1.-, 1.2.1.3, 1.2.1.5, 1.2.1.19), encoded by bin45_IDBA_re-assembly_contigs.fa_assembly.RAST.CDS.1009_mRNA and bin45_IDBA_re-assembly_contigs.fa_assembly.RAST.CDS.1009.
Subsystem: beta-Alanine metabolism

- H2O + 4-Nitrophenyl phosphate -> Phosphate + PNP in the cytosol. 4-Nitrophenyl phosphate phosphohydrolase (EC 3.1.3.41, 3.1.3.1, 3.1.3.2), encoded by bin45_IDBA_re-assembly_contigs.fa_assembly.RAST.CDS.673 and bin45_IDBA_re-assembly_contigs.fa_assembly.RAST.CDS.1663 and bin45_IDBA_re-assembly_contigs.fa_assembly.RAST.CDS.300 and bin45_IDBA_re-assembly_contigs.fa_assembly.RAST.CDS.1986_mRNA and bin45_IDBA_re-assembly_contigs.fa_assembly.RAST.CDS.1663_mRNA and bin45_IDBA_re-assembly_contigs.fa_assembly.RAST.CDS.300_mRNA and bin45_IDBA_re-assembly_contigs.fa_assembly.RAST.CDS.673_mRNA and bin45_IDBA_re-assembly_contigs.fa_assembly.RAST.CDS.1986.
Subsystem: Aminobenzoate degradation

- ATP + Decanoate + ACP -> PPi + AMP + H+ + Decanoyl-ACP in the cytosol. acyl-[acyl-carrier-protein] synthetase  (n-C10:0) (EC 6.2.1.20), encoded by bin45_IDBA_re-assembly_contigs.fa_assembly.RAST.CDS.1627 and bin45_IDBA_re-assembly_contigs.fa_assembly.RAST.CDS.1627_mRNA.
Subsystem: 9-decynoate biosynthesis

- H2O2 + trdrd -> 2 H2O + trdox in the cytosol. hydrogen peroxide reductase (thioredoxin) (EC 1.11.1.-), encoded by bin45_IDBA_re-assembly_contigs.fa_assembly.RAST.CDS.406 and bin45_IDBA_re-assembly_contigs.fa_assembly.RAST.CDS.1926_mRNA and bin45_IDBA_re-assembly_contigs.fa_assembly.RAST.CDS.1926 and bin45_IDBA_re-assembly_contigs.fa_assembly.RAST.CDS.1018_mRNA and bin45_IDBA_re-assembly_contigs.fa_assembly.RAST.CDS.1018 and bin45_IDBA_re-assembly_contigs.fa_assembly.RAST.CDS.406_mRNA.
Subsystem: Cofactor and Prosthetic Group Metabolism

- ATP + Sedoheptulose7-phosphate -> ADP + H+ + Sedoheptulose 1,7-bisphosphate in the cytosol. ATP:Sedoheptulose 7-phosphate 1-phosphotransferase (EC 2.7.1.11), encoded by bin45_IDBA_re-assembly_contigs.fa_assembly.RAST.CDS.1203_mRNA and bin45_IDBA_re-assembly_contigs.fa_assembly.RAST.CDS.358 and bin45_IDBA_re-assembly_contigs.fa_assembly.RAST.CDS.358_mRNA and bin45_IDBA_re-assembly_contigs.fa_assembly.RAST.CDS.1203.
Subsystem: sedoheptulose bisphosphate bypass

- ATP + CoA + octadecenoate -> PPi + AMP + Octadecenoyl-CoA in the cytosol. fatty-acid--CoA ligase (octadecenoate), encoded by bin45_IDBA_re-assembly_contigs.fa_assembly.RAST.CDS.1451 and bin45_IDBA_re-assembly_contigs.fa_assembly.RAST.CDS.1451_mRNA.
Subsystem: Fatty acid activation

- H2O + TTP -> PPi + 2 H+ + dTMP in the cytosol. Nucleoside triphosphate pyrophosphorylase (dttp) (EC 3.6.1.-), encoded by bin45_IDBA_re-assembly_contigs.fa_assembly.RAST.CDS.978_mRNA and bin45_IDBA_re-assembly_contigs.fa_assembly.RAST.CDS.978.
- H2O + ATP + H+ -> NH3 + ITP in the cytosol. ATP aminohydrolase (EC 3.5.4.18), no gene assigned.
Subsystem: Nucleotide Salvage Pathway

- H2O + (8S)-3',8-cyclo-7,8-dihydroguanosine 5'-triphosphate <-> PPi + 8-amino-2,12,12-trihydroxy-4,4a,5a,6,9,10,11,11a,12,12a-decahydro-[1,3,2]dioxaphosphinino[4',5':5,6]pyrano[3,2-g]pteridine 2-oxide in the cytosol. [c0] (EC 4.6.1.17), encoded by bin45_IDBA_re-assembly_contigs.fa_assembly.RAST.CDS.1835_mRNA and bin45_IDBA_re-assembly_contigs.fa_assembly.RAST.CDS.1835.
- H+ + Molybdate + 5'-O-{[({[(5aR,8R,9aR)-2-amino-4-oxo-6-sulfanyl-7-sulfido-3,5,5a,8,9a,10-hexahydro-4H-pyrano[3,2-g]pteridin-8-yl]methoxy}phosphinato)oxy]phosphinato}adenosine -> H2O + AMP + Mo-molybdopterin in the cytosol. adenylyl-molybdopterin:molybdate molybdate transferase (AMP-forming) (EC 2.10.1.1), encoded by bin45_IDBA_re-assembly_contigs.fa_assembly.RAST.CDS.1834 and bin45_IDBA_re-assembly_contigs.fa_assembly.RAST.CDS.1023_mRNA and bin45_IDBA_re-assembly_contigs.fa_assembly.RAST.CDS.1023.
Subsystem: molybdenum cofactor biosynthesis

- NADPH + H+ + 3-Ketopimeloyl-ACP-methyl-esters <-> NADP + 3-hydroxypimeloyl-ACP-methyl-esters in the cytosol. 3-oxo-pimeloyl-[acp] methyl ester reductase (EC 1.1.1.100), encoded by bin45_IDBA_re-assembly_contigs.fa_assembly.RAST.CDS.1505_mRNA and bin45_IDBA_re-assembly_contigs.fa_assembly.RAST.CDS.1505.
Subsystem: biotin biosynthesis I

- NAD + CoA + Pyruvate <-> NADH + CO2 + Acetyl-CoA in the cytosol. pyruvate:NAD+ 2-oxidoreductase (CoA-acetylating) (EC 1.2.1.-, 1.2.4.1, 2.3.1.12, 1.8.1.4), encoded by bin45_IDBA_re-assembly_contigs.fa_assembly.RAST.CDS.847 and bin45_IDBA_re-assembly_contigs.fa_assembly.RAST.CDS.962_mRNA and bin45_IDBA_re-assembly_contigs.fa_assembly.RAST.CDS.848 and bin45_IDBA_re-assembly_contigs.fa_assembly.RAST.CDS.848_mRNA and bin45_IDBA_re-assembly_contigs.fa_assembly.RAST.CDS.962 and bin45_IDBA_re-assembly_contigs.fa_assembly.RAST.CDS.847_mRNA.
Subsystem: pyruvate fermentation to acetate and lactate I

- H2O + H+ + 5-Methylthioadenosine <-> NH3 + 5'-Deoxy-5'-methylthioinosine in the cytosol. S-methyl-5'-thioadenosine amidohydrolase (EC 3.5.4.31), encoded by (bin45_IDBA_re-assembly_contigs.fa_assembly.RAST.CDS.2018 and bin45_IDBA_re-assembly_contigs.fa_assembly.RAST.CDS.1295 and bin45_IDBA_re-assembly_contigs.fa_assembly.RAST.CDS.1249 and bin45_IDBA_re-assembly_contigs.fa_assembly.RAST.CDS.1481) or (bin45_IDBA_re-assembly_contigs.fa_assembly.RAST.CDS.1295 and bin45_IDBA_re-assembly_contigs.fa_assembly.RAST.CDS.1249 and bin45_IDBA_re-assembly_contigs.fa_assembly.RAST.CDS.1481 and bin45_IDBA_re-assembly_contigs.fa_assembly.RAST.CDS.2082 and bin45_IDBA_re-assembly_contigs.fa_assembly.RAST.CDS.2018).
Subsystem: S-methyl-5'-thioadenosine degradation III

- CoM-S-S-CoB + 2 Reduced-Factor-F420 + 2 Oxidizedferredoxin -> 4 H+ + CoM + HTP + 2 Oxidized-Factor-F420 + 2 Reducedferredoxin in the cytosol. [c0] (EC 1.8.98.4), encoded by bin45_IDBA_re-assembly_contigs.fa_assembly.RAST.CDS.1902 and bin45_IDBA_re-assembly_contigs.fa_assembly.RAST.CDS.2206 and bin45_IDBA_re-assembly_contigs.fa_assembly.RAST.CDS.2206_mRNA and bin45_IDBA_re-assembly_contigs.fa_assembly.RAST.CDS.1902_mRNA.
Subsystem: coenzyme B/coenzyme M regeneration III (coenzyme F420-dependent)

- H2O [cytosol] + ATP [cytosol] + tungstate [extracellular space] -> ADP [cytosol] + Phosphate [cytosol] + H+ [cytosol] + tungstate [cytosol]. tungstate transport via ABC system (periplasm) (EC 7.3.2.g), encoded by bin45_IDBA_re-assembly_contigs.fa_assembly.RAST.CDS.766 and bin45_IDBA_re-assembly_contigs.fa_assembly.RAST.CDS.766_mRNA and bin45_IDBA_re-assembly_contigs.fa_assembly.RAST.CDS.767_mRNA and bin45_IDBA_re-assembly_contigs.fa_assembly.RAST.CDS.767.
Subsystem: bis(tungstenpterin) cofactor biosynthesis

- 2 H+ [cytosol] + H2 [cytosol] + Menaquinone 8 [cytosol] <-> 2 H+ [extracellular space] + Menaquinol 8 [cytosol]. Hydrogenase (menaquinone8: 2 protons) (periplasm) (EC 1.18.99.1), encoded by bin45_IDBA_re-assembly_contigs.fa_assembly.RAST.CDS.898_mRNA and bin45_IDBA_re-assembly_contigs.fa_assembly.RAST.CDS.898.
Subsystem: Energy Metabolism

- ADP [cytosol] + Phosphate [cytosol] + 4 H+ [extracellular space] <-> H2O [cytosol] + ATP [cytosol] + 3 H+ [cytosol]. F(1)-ATPase (EC 7.1.2.2, 3.6.3.14), encoded by bin45_IDBA_re-assembly_contigs.fa_assembly.RAST.CDS.192 and bin45_IDBA_re-assembly_contigs.fa_assembly.RAST.CDS.196_mRNA and bin45_IDBA_re-assembly_contigs.fa_assembly.RAST.CDS.196 and bin45_IDBA_re-assembly_contigs.fa_assembly.RAST.CDS.192_mRNA and bin45_IDBA_re-assembly_contigs.fa_assembly.RAST.CDS.191_mRNA and bin45_IDBA_re-assembly_contigs.fa_assembly.RAST.CDS.189_mRNA and bin45_IDBA_re-assembly_contigs.fa_assembly.RAST.CDS.189 and bin45_IDBA_re-assembly_contigs.fa_assembly.RAST.CDS.191.
Subsystem: ATP biosynthesis

- H2O + NAD + Glyceraldehyde3-phosphate -> NADH + 2 H+ + 3-Phosphoglycerate in the cytosol. RXN-3443 (EC 1.2.1.3), encoded by bin45_IDBA_re-assembly_contigs.fa_assembly.RAST.CDS.1009_mRNA and bin45_IDBA_re-assembly_contigs.fa_assembly.RAST.CDS.1009.
Subsystem: Entner-Doudoroff pathway III (semi-phosphorylative)

- NADP + Red-Thioredoxin <-> NADPH + H+ + Ox-Thioredoxin in the cytosol. NADPH-thioredoxin reductase (EC 1.8.1.9), encoded by bin45_IDBA_re-assembly_contigs.fa_assembly.RAST.CDS.424 and bin45_IDBA_re-assembly_contigs.fa_assembly.RAST.CDS.327_mRNA and bin45_IDBA_re-assembly_contigs.fa_assembly.RAST.CDS.327 and bin45_IDBA_re-assembly_contigs.fa_assembly.RAST.CDS.424_mRNA.
Subsystem: thioredoxin pathway

- Phosphate + Maltotetraose <-> Glucose-1-phosphate + Amylotriose in the cytosol. maltodextrin phosphorylase (EC 2.4.1.1), encoded by bin45_IDBA_re-assembly_contigs.fa_assembly.RAST.CDS.1211 and bin45_IDBA_re-assembly_contigs.fa_assembly.RAST.CDS.1211_mRNA.
Subsystem: glycogen degradation I

- O2 [extracellular space] -> O2 [cytosol]. O2 transport via diffusion, no gene assigned.
Subsystem: Transport, Endoplasmic Reticular

- H+ + L-2-Amino-acetoacetate -> CO2 + Aminoacetone in the cytosol. L-2-amino-3-oxobutanoate decarboxylation (spontaneous), no gene assigned.
Subsystem: aminopropanol phosphate biosynthesis II

- H2O2 + 2-Oxo-6-aminocaproate -> H2O + CO2 + 5-Aminopentanoate in the cytosol. RXN-8243, no gene assigned.
Subsystem: L-lysine degradation VII

- Acetaldehyde [cytosol] <-> Acetaldehyde [extracellular space]. acetaldehyde transport via diffusion (extracellular to periplasm), no gene assigned.
- H2S2O3 [cytosol] <-> H2S2O3 [extracellular space]. thiosulfate transport via diffusion (extracellular to periplasm), no gene assigned.
Subsystem: Transport, Outer Membrane Porin

- D-Ribulose5-phosphate -> D-Arabinose5-phosphate in the cytosol. D-arabinose-5-phosphate aldose-ketose-isomerase (EC 5.3.1.13), no gene assigned.
Subsystem: superpathway of (Kdo)2-lipid A biosynthesis

- NAD + 2-Isopropylmalate -> NADH + CO2 + 4MOP in the cytosol. 3-isopropylmalate dehydrogenase, no gene assigned.
Subsystem: Valine, leucine, and isoleucine metabolism

- all-trans-Hexaprenyl diphosphate + Isopentenyldiphosphate -> PPi + H+ + all-trans-Heptaprenyl diphosphate in the cytosol. trans-hexaprenyltranstransferase (EC 2.5.1.-, 2.5.1.30), no gene assigned.
Subsystem: Teichoic acid biosynthesis

- Chorismate -> Prephenate in the cytosol. Chorismate pyruvatemutase (EC 5.4.99.5), no gene assigned.
- H+ + Prephenate -> H2O + CO2 + Phenylpyruvate in the cytosol. prephenate hydro-lyase (decarboxylating; phenylpyruvate-forming) (EC 4.2.1.91, 4.2.1.51), no gene assigned.
Subsystem: Phenylalanine, tyrosine and tryptophan biosynthesis

- Fumarate + 2-Demethylmenaquinol 8 -> Succinate + 2-Demethylmenaquinone 8 in the cytosol. fumarate reductase (EC 1.3.99.1), no gene assigned.
Subsystem: Citric Acid Cycle

- NADH + CO2 + 2-Methylbutyryl-CoA -> NAD + CoA + 3MOP in the cytosol. (S)-3-methyl-2-oxopentanoate:NAD+ 2-oxidoreductase (CoA-methylbutanoylating) (EC 1.2.1.-, 1.2.1.25), no gene assigned.
Subsystem: L-isoleucine degradation I

- 16 NADPH + 15 H+ + Acetoacetyl-ACP + 7 Malonyl-acyl-carrierprotein- -> 8 H2O + 16 NADP + 7 CO2 + 7 ACP + Octadecanoyl-ACP in the cytosol. Fatty acid biosynthesis (n-C18:0), no gene assigned.
Subsystem: Fatty acid synthesis

- 6 NADPH + Acetyl-CoA + 8 H+ + 3 Malonyl-CoA -> octanoate + 2 H2O + 6 NADP + 4 CoA + 3 CO2 in the cytosol. fatty acid synthase (n-C8:0), lumped reaction, no gene assigned.
- 2 NADPH + 3 H+ + Malonyl-CoA + octanoate -> H2O + 2 NADP + CoA + CO2 + Decanoate in the cytosol. fatty acid synthase (n-C10:0), no gene assigned.
Subsystem: Fatty Acid Metabolism

- Isopentenyldiphosphate + Geranylgeranyl diphosphate -> pendp + PPi + H+ in the cytosol. geranylgeranyl-diphosphate:isopentenyl-diphosphate transtransferase (EC 2.5.1.81), no gene assigned.
Subsystem: ophiobolin F biosynthesis